Core_model_1_0_0_alpha (Toepfer-Lab/C3-C4_spectrum): Exchange and demand reactions
Organism: an organism or community that the file does not name
15 reactions.

Boundary reactions, extracellular, both ways: CARBON-DIOXIDE; CAII; beta-D-Glucose; H2O; KI; MGII; NH3; Nitrate; OXYGEN-MOLECULE; Photon; Pi; Sulfate; Sucrose.
Boundary reactions, extracellular, leaves the system: H+.
Boundary reactions, cytoplasm, enters the system: H+.